Pathway: Fructose and mannose metabolism - Bartonella sp. JB63
KEGG pathway barj00051
Organism: Bartonella sp. JB63 (Prokaryotes > Bacteria > Alphaproteobacteria > Bartonella)
Projected from a reference pathway through KEGG orthologs, so not all of it need apply to this organism.
Class: Metabolism > Carbohydrate metabolism

Reactions
  D-Fructose 1,6-bisphosphate => D-Fructose 6-phosphate. D-Fructose 1,6-bisphosphate + H2O <=> D-Fructose 6-phosphate + Orthophosphate (R00762, EC 3.1.3.11). Catalysed by fructose-1,6-bisphosphatase II / sedoheptulose-1,7-bisphosphatase: BJB63x_005060.
  D-Fructose 1,6-bisphosphate <=> D-Glyceraldehyde 3-phosphate. D-Fructose 1,6-bisphosphate <=> Glycerone phosphate + D-Glyceraldehyde 3-phosphate (R01068, EC 4.1.2.13). Catalysed by fructose-bisphosphate aldolase, class I: BJB63x_010840.
  D-Glyceraldehyde 3-phosphate <=> Glycerone phosphate (R01015, EC 5.3.1.1). Catalysed by triosephosphate isomerase (TIM): BJB63x_004280.
  D-Fructose 1-phosphate <=> Glycerone phosphate + D-Glyceraldehyde (R02568, EC 4.1.2.13). Catalysed by fructose-bisphosphate aldolase, class I: BJB63x_010840.
